Pathway: Microbial metabolism in diverse environments - Sphingopyxis macrogoltabida 203 (part 2 of 3)
KEGG pathway smaz01120
Organism: Sphingopyxis macrogoltabida 203 (Prokaryotes > Bacteria > Alphaproteobacteria > Sphingopyxis)
The steps and any description are KEGG's general ones. This genome's genes are matched to them by orthology.

Further reactions
Oxaloacetate + Acetyl-CoA <=> Citrate. Citrate + CoA <=> Acetyl-CoA + H2O + Oxaloacetate (R00351, EC 2.3.3.1, 2.3.3.5). Catalysed by citrate synthase: gltA (LH19_07610); 2-methylcitrate synthase: LH19_12460.
Isocitrate <=> Oxalosuccinate. Isocitrate + NADP+ <=> Oxalosuccinate + NADPH + H+ (R01899, EC 1.1.1.42). Catalysed by isocitrate dehydrogenase: LH19_16745.
Oxalosuccinate <=> 2-Oxoglutarate. Oxalosuccinate <=> 2-Oxoglutarate + CO2 (R00268, EC 1.1.1.42). Catalysed by isocitrate dehydrogenase: LH19_16745.
2-Oxoglutarate <=> L-Glutamate. L-Glutamate + NADP+ + H2O <=> 2-Oxoglutarate + Ammonia + NADPH + H+ (R00248, EC 1.4.1.13, 1.4.1.4). Catalysed by glutamate dehydrogenase (NADP+): LH19_22690; glutamate synthase (NADPH) large chain: LH19_04605; glutamate synthase (NADPH) small chain: LH19_04615.
5-Oxopentanoate <=> Glutarate. 5-Oxopentanoate + NAD+ + H2O <=> Glutarate + NADH + H+ (R02401, EC 1.2.1.20). Catalysed by succinate-semialdehyde dehydrogenase / glutarate-semialdehyde dehydrogenase: LH19_01915.
Glutarate <=> Glutaryl-CoA. Glutarate + Succinyl-CoA <=> Glutaryl-CoA + Succinate (R13035, EC 2.8.3.-). Catalysed by glutaryl-CoA transferase: LH19_23765, LH19_26245.
Glutaryl-CoA <=> Crotonoyl-CoA. Glutaryl-CoA + Electron-transferring flavoprotein <=> Crotonoyl-CoA + Reduced electron-transferring flavoprotein + CO2 (R02488, EC 1.3.8.6). Catalysed by glutaryl-CoA dehydrogenase: LH19_23770.
Delta1-Piperideine-2-carboxylate <=> L-Pipecolate. L-Pipecolate + NADP+ <=> Delta1-Piperideine-2-carboxylate + NADPH + H+ (R02203, EC 1.5.1.21). Catalysed by delta1-piperideine-2-carboxylate reductase: LH19_24995.
L-Pipecolate <=> (S)-2,3,4,5-Tetrahydropyridine-2-carboxylate. (S)-2,3,4,5-Tetrahydropyridine-2-carboxylate <=> L-Pipecolate (R08414). Catalysed by L-pipecolate oxidase: LH19_14065.
L-2-Aminoadipate 6-semialdehyde <=> L-2-Aminoadipate (R13037). Catalysed by L-aminoadipate-semialdehyde dehydrogenase: LH19_14060.
Glycine <=> L-Serine. 5,10-Methylenetetrahydrofolate + Glycine + H2O <=> Tetrahydrofolate + L-Serine (R00945, EC 2.1.2.1). Catalysed by glycine hydroxymethyltransferase: glyA (LH19_10575), LH19_18055.
Hydroxypyruvate <=> D-Glycerate. D-Glycerate + NAD+ <=> Hydroxypyruvate + NADH + H+ (R01388, EC 1.1.1.26). Catalysed by glyoxylate reductase: LH19_06785.
2-Phospho-D-glycerate <=> Phosphoenolpyruvate. 2-Phospho-D-glycerate <=> Phosphoenolpyruvate + H2O (R00658, EC 4.2.1.11). Catalysed by enolase 1/2/3: eno (LH19_10435), LH19_13410.
trans-Cinnamate <=> cis-3-(3-Carboxyethenyl)-3,5-cyclohexadiene-1,2-diol. trans-Cinnamate + Oxygen + NADH + H+ <=> cis-3-(3-Carboxyethenyl)-3,5-cyclohexadiene-1,2-diol + NAD+ (R06783, EC 1.14.12.19). Catalysed by 3-phenylpropionate/trans-cinnamate dioxygenase ferredoxin reductase component: LH19_16785.
4-Methylbenzyl alcohol <=> p-Tolualdehyde. 4-Methylbenzyl alcohol + NAD+ <=> p-Tolualdehyde + NADH + H+ (R05282, EC 1.1.1.90). Catalysed by aryl-alcohol dehydrogenase: LH19_14910, LH19_27220.
2-Methylbenzyl alcohol <=> 2-Methylbenzaldehyde. 2-Methylbenzyl alcohol + NAD+ <=> 2-Methylbenzaldehyde + NADH + H+ (R05348, EC 1.1.1.90). Catalysed by aryl-alcohol dehydrogenase: LH19_14910, LH19_27220.
3-Methylbenzyl alcohol <=> 3-Methylbenzaldehyde. 3-Methylbenzyl alcohol + NAD+ <=> 3-Methylbenzaldehyde + NADH + H+ (R05347, EC 1.1.1.90). Catalysed by aryl-alcohol dehydrogenase: LH19_14910, LH19_27220.
2-(1,2-Epoxy-1,2-dihydrophenyl)acetyl-CoA <=> 2-Oxepin-2(3H)-ylideneacetyl-CoA (R09837, EC 5.3.3.18). Catalysed by 2-(1,2-epoxy-1,2-dihydrophenyl)acetyl-CoA isomerase: LH19_06510, LH19_08115, LH19_08185, LH19_15760, LH19_27000, LH19_27040, LH19_27175, LH19_27385.
3-Oxo-5,6-dehydrosuberyl-CoA <=> 5-Carboxy-2-pentenoyl-CoA. 3-Oxo-5,6-dehydrosuberyl-CoA + CoA <=> 5-Carboxy-2-pentenoyl-CoA + Acetyl-CoA (R09839, EC 2.3.1.223). Catalysed by 2-(1,2-epoxy-1,2-dihydrophenyl)acetyl-CoA isomerase: LH19_06510, LH19_08115, LH19_08185, LH19_15760, LH19_27000, LH19_27040, LH19_27175, LH19_27385.
5-Carboxy-2-pentenoyl-CoA <=> (3S)-3-Hydroxyadipyl-CoA. 5-Carboxy-2-pentenoyl-CoA + H2O <=> (3S)-3-Hydroxyadipyl-CoA (R06942, EC 4.2.1.17). Catalysed by enoyl-CoA hydratase: LH19_23225; 3-hydroxyacyl-CoA dehydrogenase / enoyl-CoA hydratase / 3-hydroxybutyryl-CoA epimerase: LH19_27275.
(3S)-3-Hydroxyadipyl-CoA <=> 3-Oxoadipyl-CoA. (3S)-3-Hydroxyadipyl-CoA + NAD+ <=> 3-Oxoadipyl-CoA + NADH + H+ (R06941, EC 1.1.1.157, 1.1.1.35). Catalysed by 3-hydroxybutyryl-CoA dehydrogenase: LH19_23050; 3-hydroxyacyl-CoA dehydrogenase / enoyl-CoA hydratase / 3-hydroxybutyryl-CoA epimerase: LH19_27275.
3-Oxoadipyl-CoA <=> Succinyl-CoA. Succinyl-CoA + Acetyl-CoA <=> CoA + 3-Oxoadipyl-CoA (R00829, EC 2.3.1.16). Catalysed by acetyl-CoA acyltransferase: LH19_26995.
Benzoate <=> (1R,6S)-1,6-Dihydroxycyclohexa-2,4-diene-1-carboxylate. Benzoate + NADH + H+ + Oxygen <=> (1R,6S)-1,6-Dihydroxycyclohexa-2,4-diene-1-carboxylate + NAD+ (R05621, EC 1.14.12.10). Catalysed by benzoate/toluate 1,2-dioxygenase subunit alpha: LH19_27465; benzoate/toluate 1,2-dioxygenase subunit beta: LH19_27460.
Toluate <=> cis-1,2-Dihydroxy-4-methylcyclohexa-3,5-diene-1-carboxylate. Toluate + Oxygen + NADH + H+ <=> cis-1,2-Dihydroxy-4-methylcyclohexa-3,5-diene-1-carboxylate + NAD+ (R05290, EC 1.14.12.-). Catalysed by benzoate/toluate 1,2-dioxygenase subunit alpha: LH19_27465; benzoate/toluate 1,2-dioxygenase subunit beta: LH19_27460.
o-Toluate <=> 1,2-Dihydroxy-6-methylcyclohexa-3,5-dienecarboxylate. o-Toluate + Oxygen + NADH + H+ <=> 1,2-Dihydroxy-6-methylcyclohexa-3,5-dienecarboxylate + NAD+ (R05428, EC 1.14.12.-). Catalysed by benzoate/toluate 1,2-dioxygenase subunit alpha: LH19_27465; benzoate/toluate 1,2-dioxygenase subunit beta: LH19_27460.
m-Methylbenzoate <=> 1,6-Dihydroxy-5-methylcyclohexa-2,4-dienecarboxylate. m-Methylbenzoate + NADH + Oxygen + H+ <=> 1,6-Dihydroxy-5-methylcyclohexa-2,4-dienecarboxylate + NAD+ (R05665, EC 1.14.12.-). Catalysed by benzoate/toluate 1,2-dioxygenase subunit alpha: LH19_27465; benzoate/toluate 1,2-dioxygenase subunit beta: LH19_27460.
Acetate <=> Acetyl-CoA. ATP + Acetate + CoA <=> AMP + Diphosphate + Acetyl-CoA (R00235, EC 6.2.1.1). Catalysed by acetyl-CoA synthetase: LH19_02305, LH19_26530.
10-Formyltetrahydrofolate <=> 5,10-Methenyltetrahydrofolate. 5,10-Methenyltetrahydrofolate + H2O <=> 10-Formyltetrahydrofolate + H+ (R01655, EC 3.5.4.9). Catalysed by methylenetetrahydrofolate dehydrogenase (NADP+) / methenyltetrahydrofolate cyclohydrolase: LH19_17110, LH19_23000.
5,10-Methenyltetrahydrofolate <=> 5,10-Methylenetetrahydrofolate. 5,10-Methylenetetrahydrofolate + NADP+ <=> 5,10-Methenyltetrahydrofolate + NADPH (R01220, EC 1.5.1.5). Catalysed by methylenetetrahydrofolate dehydrogenase (NADP+) / methenyltetrahydrofolate cyclohydrolase: LH19_17110, LH19_23000.
5,10-Methylenetetrahydrofolate <=> 5-Methyltetrahydrofolate. 5-Methyltetrahydrofolate + NAD+ <=> 5,10-Methylenetetrahydrofolate + NADH + H+ (R07168, EC 1.5.1.54). Catalysed by methylenetetrahydrofolate reductase (NADH): LH19_15875.
Maleic acid <=> Fumarate (R01087, EC 5.2.1.1). Catalysed by maleate isomerase: LH19_12395.
(2R)-3-Sulfolactate <=> 3-Sulfopyruvate. (2R)-3-Sulfolactate + NAD+ <=> 3-Sulfopyruvate + NADH + H+ (R07136, EC 1.1.1.37). Catalysed by malate dehydrogenase: LH19_01365.
2-Hydroxy-5-carboxymethylmuconate semialdehyde <=> 5-Carboxymethyl-2-hydroxymuconate. 2-Hydroxy-5-carboxymethylmuconate semialdehyde + NAD+ + H2O <=> 5-Carboxymethyl-2-hydroxymuconate + NADH + H+ (R04418, EC 1.1.1.312). Catalysed by 2-hydroxy-4-carboxymuconate semialdehyde hemiacetal dehydrogenase: LH19_17685.
D-Galacturonate <=> D-Tagaturonate (R01983, EC 5.3.1.12). Catalysed by glucuronate isomerase: LH19_23270.
3-Oxopropanoate <=> Acetyl-CoA. 3-Oxopropanoate + CoA + NAD+ <=> Acetyl-CoA + CO2 + NADH + H+ (R00705, EC 1.2.1.18, 1.2.1.27). Catalysed by malonate-semialdehyde dehydrogenase (acetylating) / methylmalonate-semialdehyde dehydrogenase: LH19_23255.
3-Oxopropanoate <=> Acetyl-CoA. 3-Oxopropanoate + CoA + NADP+ <=> Acetyl-CoA + CO2 + NADPH + H+ (R00706, EC 1.2.1.18). Catalysed by malonate-semialdehyde dehydrogenase (acetylating) / methylmalonate-semialdehyde dehydrogenase: LH19_23255.
6-Phospho-D-gluconate <=> 2-Dehydro-3-deoxy-6-phospho-D-gluconate. 6-Phospho-D-gluconate <=> 2-Dehydro-3-deoxy-6-phospho-D-gluconate + H2O (R02036, EC 4.2.1.12). Catalysed by phosphogluconate dehydratase: LH19_02535.
Oxaloacetate <=> Phosphoenolpyruvate. ATP + Oxaloacetate <=> ADP + Phosphoenolpyruvate + CO2 (R00341, EC 4.1.1.49). Catalysed by phosphoenolpyruvate carboxykinase (ATP): LH19_19110.
Benzoyl-CoA <=> Cyclohexa-1,5-diene-1-carbonyl-CoA. Benzoyl-CoA + Reduced ferredoxin + 2 ATP + 2 H2O <=> Cyclohexa-1,5-diene-1-carbonyl-CoA + Oxidized ferredoxin + 2 Orthophosphate + 2 ADP (R02451, EC 1.3.7.8). Catalysed by benzoyl-CoA reductase subunit C: LH19_27085; benzoyl-CoA reductase subunit B: LH19_27090.
Benzyl alcohol <=> Benzaldehyde. Benzyl alcohol + NAD+ <=> Benzaldehyde + NADH + H+ (R01763, EC 1.1.1.90). Catalysed by aryl-alcohol dehydrogenase: LH19_14910, LH19_27220.
Phthalate <=> cis-4,5-Dihydroxycyclohexa-1(6),2-diene-1,2-dicarboxylate. Phthalate + Oxygen + NADH + H+ <=> cis-4,5-Dihydroxycyclohexa-1(6),2-diene-1,2-dicarboxylate + NAD+ (R03630, EC 1.14.12.7). Catalysed by phthalate 4,5-dioxygenase: LH19_17785.
Acetaldehyde <=> Acetate. Acetaldehyde + NAD+ + H2O <=> Acetate + NADH + H+ (R00710, EC 1.2.1.3). Catalysed by aldehyde dehydrogenase (NAD+): LH19_03040, LH19_08300, LH19_08460, LH19_12130, LH19_18800, LH19_26610, LH19_27255.
Acetaldehyde <=> Acetate. Acetaldehyde + NADP+ + H2O <=> Acetate + NADPH + H+ (R00711, EC 1.2.1.-). Catalysed by aldehyde dehydrogenase: LH19_24720.
Glycolate <=> Glyoxylate. Glycolate + NAD+ <=> Glyoxylate + NADH + H+ (R00717, EC 1.1.1.26). Catalysed by glyoxylate reductase: LH19_06785.
Fumarate + Acetoacetate <=> 4-Fumarylacetoacetate. Acetoacetate + Fumarate <=> 4-Fumarylacetoacetate + H2O (R01364, EC 3.7.1.2). Catalysed by fumarylacetoacetase: LH19_16795; fumarylacetoacetate (FAA) hydrolase: LH19_07375.
(S)-Malate <=> Glyoxylate. (S)-Malate + CoA <=> Acetyl-CoA + H2O + Glyoxylate (R00472, EC 2.3.3.9). Catalysed by malate synthase: LH19_16630.
Pyruvate <=> Phosphoenolpyruvate. ATP + Pyruvate <=> ADP + Phosphoenolpyruvate (R00200, EC 2.7.1.40). Catalysed by pyruvate kinase: LH19_17430.
Pyruvate <=> Acetyl-CoA. Pyruvate + CoA + NAD+ <=> Acetyl-CoA + CO2 + NADH + H+ (R00209, EC 1.2.1.104). Catalysed by pyruvate dehydrogenase E1 component subunit alpha: LH19_10420; pyruvate dehydrogenase E1 component subunit beta: LH19_10415; dihydrolipoyl dehydrogenase: LH19_01395, LH19_08085; pyruvate dehydrogenase E2 component (dihydrolipoyllysine-residue acetyltransferase): LH19_08075.
Succinate semialdehyde <=> Succinate. Succinate semialdehyde + NAD+ + H2O <=> Succinate + NADH + H+ (R00713, EC 1.2.1.16). Catalysed by succinate-semialdehyde dehydrogenase / glutarate-semialdehyde dehydrogenase: LH19_01915.
Succinate semialdehyde <=> Succinate. Succinate semialdehyde + NADP+ + H2O <=> Succinate + NADPH + H+ (R00714, EC 1.2.1.16, 1.2.1.79). Catalysed by succinate-semialdehyde dehydrogenase / glutarate-semialdehyde dehydrogenase: LH19_01915.
(S)-3-Hydroxybutanoyl-CoA <=> Acetoacetyl-CoA. (S)-3-Hydroxybutanoyl-CoA + NADP+ <=> Acetoacetyl-CoA + NADPH + H+ (R01976, EC 1.1.1.157). Catalysed by 3-hydroxybutyryl-CoA dehydrogenase: LH19_23050.
2-Hydroxymuconate semialdehyde <=> 3-Carboxy-2-hydroxymuconate semialdehyde. 2-Hydroxymuconate semialdehyde + CO2 <=> 3-Carboxy-2-hydroxymuconate semialdehyde (R02763, EC 4.1.1.-). Catalysed by HCOMODA/2-hydroxy-3-carboxy-muconic semialdehyde decarboxylase: LH19_27400.
Adipyl-CoA <=> 5-Carboxy-2-pentenoyl-CoA. Adipyl-CoA + FAD <=> 5-Carboxy-2-pentenoyl-CoA + FADH2 (R06943, EC 1.3.99.-). Catalysed by acyl-CoA dehydrogenase: LH19_02465.
L-Glutamate <=> L-Glutamine. 2 L-Glutamate + NADP+ <=> L-Glutamine + 2-Oxoglutarate + NADPH + H+ (R00114, EC 1.4.1.13). Catalysed by glutamate synthase (NADPH) large chain: LH19_04605; glutamate synthase (NADPH) small chain: LH19_04615.
L-Glutamate <=> 2-Oxoglutarate. L-Glutamate + NAD+ + H2O <=> 2-Oxoglutarate + Ammonia + NADH + H+ (R00243, EC 1.4.1.2). Catalysed by glutamate dehydrogenase: LH19_20170.
2-Oxoglutarate <=> Succinyl-CoA. 2-Oxoglutarate + CoA + NAD+ <=> Succinyl-CoA + CO2 + NADH + H+ (R08549, EC 1.2.1.105). Catalysed by 2-oxoglutarate dehydrogenase E1 component: sucA (LH19_01380); dihydrolipoyl dehydrogenase: LH19_01395, LH19_08085; 2-oxoglutarate dehydrogenase E2 component (dihydrolipoamide succinyltransferase): LH19_01385.
L-Glutamate <=> L-Glutamyl-tRNA(Glu). tRNA(Glu) + L-Glutamate + ATP <=> L-Glutamyl-tRNA(Glu) + Diphosphate + AMP (R05578, EC 6.1.1.17). Catalysed by glutamyl-tRNA synthetase: LH19_07615, LH19_24275.
(S)-4-Amino-5-oxopentanoate <=> 5-Aminolevulinate. 5-Aminolevulinate <=> (S)-4-Amino-5-oxopentanoate (R02272, EC 5.4.3.8). Catalysed by glutamate-1-semialdehyde 2,1-aminomutase: LH19_07335.
5-Aminolevulinate <=> Porphobilinogen. 2 5-Aminolevulinate <=> Porphobilinogen + 2 H2O (R00036, EC 4.2.1.24). Catalysed by porphobilinogen synthase: LH19_18960.
Porphobilinogen <=> Hydroxymethylbilane. 4 Porphobilinogen + H2O <=> Hydroxymethylbilane + 4 Ammonia (R00084, EC 2.5.1.61). Catalysed by hydroxymethylbilane synthase: LH19_23785.
Hydroxymethylbilane <=> Uroporphyrinogen III. Hydroxymethylbilane <=> Uroporphyrinogen III + H2O (R03165, EC 4.2.1.75). Catalysed by uroporphyrinogen-III synthase: LH19_23780.
Uroporphyrinogen III <=> Precorrin 2. 2 S-Adenosyl-L-methionine + Uroporphyrinogen III <=> 2 S-Adenosyl-L-homocysteine + Precorrin 2 (R03194, EC 2.1.1.107). Catalysed by uroporphyrin-III C-methyltransferase / precorrin-2 dehydrogenase / sirohydrochlorin ferrochelatase: LH19_02635; uroporphyrin-III C-methyltransferase: LH19_06755, LH19_10730.
Precorrin 2 <=> Sirohydrochlorin. Precorrin 2 + NAD+ <=> Sirohydrochlorin + NADH + H+ (R03947, EC 1.3.1.76). Catalysed by uroporphyrin-III C-methyltransferase / precorrin-2 dehydrogenase / sirohydrochlorin ferrochelatase: LH19_02635.
Isocitrate <=> Glyoxylate. Isocitrate <=> Succinate + Glyoxylate (R00479, EC 4.1.3.1). Catalysed by isocitrate/methylisocitrate lyase: LH19_10205.
3-Phospho-D-glycerate <=> 3-Phosphonooxypyruvate. 3-Phospho-D-glycerate + NAD+ <=> 3-Phosphonooxypyruvate + NADH + H+ (R01513, EC 1.1.1.95). Catalysed by D-3-phosphoglycerate dehydrogenase / 2-oxoglutarate reductase: LH19_02755.
D-Ribose 5-phosphate <=> 5-Phospho-alpha-D-ribose 1-diphosphate. ATP + D-Ribose 5-phosphate <=> AMP + 5-Phospho-alpha-D-ribose 1-diphosphate (R01049, EC 2.7.6.1). Catalysed by ribose-phosphate pyrophosphokinase: LH19_24265.
L-Serine <=> O-Acetyl-L-serine. L-Serine + Acetyl-CoA <=> O-Acetyl-L-serine + CoA (R00586, EC 2.3.1.30). Catalysed by serine O-acetyltransferase: LH19_10405.
Hydrogen sulfide + O-Acetyl-L-serine <=> Acetate + L-Cysteine. O-Acetyl-L-serine + Hydrogen sulfide <=> L-Cysteine + Acetate (R00897, EC 2.5.1.47). Catalysed by cysteine synthase: LH19_08700, LH19_13970.
L-Serine <=> 5,10-Methylenetetrahydromethanopterin. L-Serine + 5,6,7,8-Tetrahydromethanopterin <=> 5,10-Methylenetetrahydromethanopterin + Glycine + H2O (R09099, EC 2.1.2.1). Catalysed by glycine hydroxymethyltransferase: glyA, LH19_18055.
2-Phospho-D-glycerate <=> 3-Phospho-D-glycerate (R01518, EC 5.4.2.11). Catalysed by 2,3-bisphosphoglycerate-dependent phosphoglycerate mutase: gpmA (LH19_24015).
alpha-D-Glucose 6-phosphate <=> beta-D-Fructose 6-phosphate (R02740, EC 5.3.1.9). Catalysed by glucose-6-phosphate isomerase: LH19_07935.
Toluate <=> cis-1,2-Dihydroxy-4-methylcyclohexa-3,5-diene-1-carboxylate. Toluate + Oxygen + NADPH + H+ <=> cis-1,2-Dihydroxy-4-methylcyclohexa-3,5-diene-1-carboxylate + NADP+ (R05291, EC 1.14.12.-). Catalysed by benzoate/toluate 1,2-dioxygenase subunit alpha: LH19_27465; benzoate/toluate 1,2-dioxygenase subunit beta: LH19_27460.
4-Maleylacetoacetate <=> 4-Fumarylacetoacetate (R03181, EC 5.2.1.2). Catalysed by maleylacetoacetate isomerase: LH19_09975, LH19_12435.
2,5-Dihydroxybenzoate <=> Maleylpyruvate. 2,5-Dihydroxybenzoate + Oxygen <=> Maleylpyruvate (R02656, EC 1.13.11.4). Catalysed by gentisate 1,2-dioxygenase: LH19_12405.
3-Fumarylpyruvate <=> Fumarate + Pyruvate. 3-Fumarylpyruvate + H2O <=> Fumarate + Pyruvate (R01085, EC 3.7.1.20). Catalysed by fumarylpyruvate hydrolase: LH19_00665.
3,4-Dihydroxybenzoate <=> 4-Carboxy-2-hydroxymuconate semialdehyde. 3,4-Dihydroxybenzoate + Oxygen <=> 4-Carboxy-2-hydroxymuconate semialdehyde (R01632, EC 1.13.11.8). Catalysed by protocatechuate 4,5-dioxygenase, alpha chain: LH19_17695; protocatechuate 4,5-dioxygenase, beta chain: LH19_17690.
Formate <=> CO2. Formate + NAD+ <=> H+ + CO2 + NADH (R00519, EC 1.17.1.9). Catalysed by formate dehydrogenase major subunit: LH19_13745; formate dehydrogenase iron-sulfur subunit: LH19_13740; formate dehydrogenase subunit delta: LH19_13750; formate dehydrogenase subunit gamma: LH19_13735.
2,3-Dihydroxybenzoate <=> 3-Carboxy-2-hydroxymuconate semialdehyde. 2,3-Dihydroxybenzoate + Oxygen <=> 3-Carboxy-2-hydroxymuconate semialdehyde (R01507, EC 1.13.11.14). Catalysed by 2,3-dihydroxy-p-cumate/2,3-dihydroxybenzoate 3,4-dioxygenase: LH19_27430.
Benzoate <=> (1R,6S)-1,6-Dihydroxycyclohexa-2,4-diene-1-carboxylate. Benzoate + NADPH + H+ + Oxygen <=> (1R,6S)-1,6-Dihydroxycyclohexa-2,4-diene-1-carboxylate + NADP+ (R05622, EC 1.14.12.10). Catalysed by benzoate/toluate 1,2-dioxygenase subunit alpha: LH19_27465; benzoate/toluate 1,2-dioxygenase subunit beta: LH19_27460.
Methylamine <=> Formaldehyde. Methylamine + H2O + 2 Amicyanin <=> Formaldehyde + Ammonia + 2 Reduced amicyanin + 2 H+ (R00606, EC 1.4.9.1). Catalysed by methylamine dehydrogenase light chain: LH19_18405; methylamine dehydrogenase heavy chain: LH19_18390.
S-(Hydroxymethyl)glutathione <=> S-Formylglutathione. S-(Hydroxymethyl)glutathione + NAD+ <=> S-Formylglutathione + NADH + H+ (R06983, EC 1.1.1.284). Catalysed by S-(hydroxymethyl)glutathione dehydrogenase / alcohol dehydrogenase: LH19_02090, LH19_05605, LH19_23175.
S-Formylglutathione <=> Formate. S-Formylglutathione + H2O <=> Formate + Glutathione (R00527, EC 3.1.2.12). Catalysed by S-formylglutathione hydrolase: LH19_02110, LH19_05615.
Coenzyme F420 <=> Coenzyme F420-3. ATP + Coenzyme F420 + L-Glutamate <=> ADP + Coenzyme F420-3 + Orthophosphate (R09401, EC 6.3.2.32). Catalysed by gamma-F420-2:alpha-L-glutamate ligase: LH19_12250.
2-Dehydro-3-deoxy-D-gluconate <=> (4S)-4,6-Dihydroxy-2,5-dioxohexanoate. 2-Dehydro-3-deoxy-D-gluconate + NAD+ <=> (4S)-4,6-Dihydroxy-2,5-dioxohexanoate + NADH + H+ (R01542, EC 1.1.1.127). Catalysed by 2-dehydro-3-deoxy-D-gluconate 5-dehydrogenase: LH19_23305.
L-Aspartate 4-semialdehyde <=> (2S,4S)-4-Hydroxy-2,3,4,5-tetrahydrodipicolinate. L-Aspartate 4-semialdehyde + Pyruvate <=> (2S,4S)-4-Hydroxy-2,3,4,5-tetrahydrodipicolinate + H2O (R10147, EC 4.3.3.7). Catalysed by 4-hydroxy-tetrahydrodipicolinate synthase: LH19_13005.
Ectoine <=> 5-Hydroxyectoine. Ectoine + 2-Oxoglutarate + Oxygen <=> 5-Hydroxyectoine + Succinate + CO2 (R08050, EC 1.14.11.55). Catalysed by ectoine hydroxylase: LH19_20385.
2-Hydroxy-5-carboxymethylmuconate semialdehyde <=> 5-Carboxymethyl-2-hydroxymuconate. 2-Hydroxy-5-carboxymethylmuconate semialdehyde + NADP+ + H2O <=> 5-Carboxymethyl-2-hydroxymuconate + NADPH + H+ (R04419, EC 1.1.1.312). Catalysed by 2-hydroxy-4-carboxymuconate semialdehyde hemiacetal dehydrogenase: LH19_17685.
Pimeloyl-CoA <=> 6-Carboxyhex-2-enoyl-CoA. Pimeloyl-CoA + NAD+ <=> 6-Carboxyhex-2-enoyl-CoA + NADH + H+ (R05311, EC 1.3.1.62). Catalysed by pimeloyl-CoA dehydrogenase large subunit: LH19_09235; pimeloyl-CoA dehydrogenase small subunit: LH19_09230.
3-Hydroxypimeloyl-CoA <=> 3-Oxopimeloyl-CoA. 3-Hydroxypimeloyl-CoA + NAD+ <=> 3-Oxopimeloyl-CoA + NADH + H+ (R05305, EC 1.1.1.35). Catalysed by 3-hydroxyacyl-CoA dehydrogenase / enoyl-CoA hydratase / 3-hydroxybutyryl-CoA epimerase: LH19_27275; 3-hydroxyacyl-CoA dehydrogenase: LH19_23205, LH19_26255.
3-Oxopimeloyl-CoA <=> Glutaryl-CoA. 3-Oxopimeloyl-CoA + CoA <=> Glutaryl-CoA + Acetyl-CoA (R05586, EC 2.3.1.16). Catalysed by acetyl-CoA acyltransferase: LH19_26995.
Xanthine <=> Urate. Xanthine + NAD+ + H2O <=> Urate + NADH + H+ (R02103, EC 1.17.1.4). Catalysed by xanthine dehydrogenase YagR molybdenum-binding subunit: LH19_17910; xanthine dehydrogenase YagS FAD-binding subunit: LH19_17915; xanthine dehydrogenase YagT iron-sulfur-binding subunit: LH19_17920.
5-Hydroxyisourate <=> 5-Hydroxy-2-oxo-4-ureido-2,5-dihydro-1H-imidazole-5-carboxylate. 5-Hydroxyisourate + H2O <=> 5-Hydroxy-2-oxo-4-ureido-2,5-dihydro-1H-imidazole-5-carboxylate (R06601, EC 3.5.2.17). Catalysed by 5-hydroxyisourate hydrolase: LH19_05600.
(S)-Allantoin <=> Allantoate. (S)-Allantoin + H2O <=> Allantoate (R02425, EC 3.5.2.5). Catalysed by allantoinase: LH19_05585.
Ammonia <=> L-Glutamine. ATP + L-Glutamate + Ammonia <=> ADP + Orthophosphate + L-Glutamine (R00253, EC 6.3.1.2). Catalysed by glutamine synthetase: LH19_07330, LH19_07345, LH19_17780, glnA (LH19_18825).
Allantoate <=> (S)-Ureidoglycine. Allantoate + H2O <=> (S)-Ureidoglycine + Ammonia + CO2 (R02423, EC 3.5.3.9). Catalysed by allantoate deiminase: LH19_05575.
Urate <=> 5-Hydroxyisourate. Urate + NADH + H+ + Oxygen <=> 5-Hydroxyisourate + NAD+ + H2O (R09514, EC 1.14.13.113). Catalysed by FAD-dependent urate hydroxylase: LH19_05595.
Acrylic acid <=> Acrylamide. Acrylic acid + Ammonia <=> Acrylamide + H2O (R05551, EC 3.5.1.4). Catalysed by amidase: LH19_02710, LH19_12225.
3'-Phosphoadenylyl sulfate <=> Adenylyl sulfate. 3'-Phosphoadenylyl sulfate + H2O <=> Adenylyl sulfate + Orthophosphate (R00508, EC 3.1.3.7). Catalysed by 3'(2'), 5'-bisphosphate nucleotidase: LH19_02850, LH19_08685.
O-Succinyl-L-homoserine + Hydrogen sulfide <=> L-Homocysteine + Succinate (R01288, EC 2.5.1.-). Catalysed by O-succinylhomoserine sulfhydrylase: LH19_09325.
S-Sulfanylglutathione <=> Sulfite. S-Sulfanylglutathione + Oxygen + H2O <=> Glutathione + Sulfite (R08678, EC 1.13.11.18). Catalysed by sulfur dioxygenase: LH19_06300.
Thiosulfate <=> Sulfite. Thiosulfate + Cyanide ion <=> Sulfite + Thiocyanate (R01931, EC 2.8.1.1). Catalysed by thiosulfate/3-mercaptopyruvate sulfurtransferase: sseA (LH19_00250).
Parapyruvate <=> Pyruvate. Parapyruvate <=> 2 Pyruvate (R00008, EC 4.1.3.17). Catalysed by 4-hydroxy-4-methyl-2-oxoglutarate aldolase: LH19_17715.
D-Glucose 1-phosphate <=> UDP-glucose. UTP + D-Glucose 1-phosphate <=> Diphosphate + UDP-glucose (R00289, EC 2.7.7.9). Catalysed by UTP--glucose-1-phosphate uridylyltransferase: LH19_01235, LH19_22525.
UDP-glucose <=> UDP-glucuronate. UDP-glucose + H2O + 2 NAD+ <=> UDP-glucuronate + 2 NADH + 2 H+ (R00286, EC 1.1.1.22). Catalysed by UDPglucose 6-dehydrogenase: LH19_22530, LH19_22935.
4-Carboxy-4-hydroxy-2-oxoadipate <=> Pyruvate + Oxaloacetate. 4-Carboxy-4-hydroxy-2-oxoadipate <=> Oxaloacetate + Pyruvate (R00350, EC 4.1.3.17). Catalysed by 4-hydroxy-4-methyl-2-oxoglutarate aldolase: LH19_17715.
O-Phospho-L-serine <=> L-Serine. O-Phospho-L-serine + H2O <=> L-Serine + Orthophosphate (R00582, EC 3.1.3.3). Catalysed by phosphoserine phosphatase: LH19_12575.
Ethanol <=> Acetaldehyde. Ethanol + NAD+ <=> Acetaldehyde + NADH + H+ (R00754, EC 1.1.1.1). Catalysed by S-(hydroxymethyl)glutathione dehydrogenase / alcohol dehydrogenase: LH19_02090, LH19_05605, LH19_23175; alcohol dehydrogenase, propanol-preferring: LH19_20480, LH19_26285.
D-Fructose 1-phosphate <=> Glycerone phosphate. D-Fructose 1-phosphate <=> Glycerone phosphate + D-Glyceraldehyde (R02568, EC 4.1.2.13). Catalysed by fructose-bisphosphate aldolase, class I: LH19_09580.
D-Glucono-1,5-lactone <=> D-Gluconic acid. D-Glucono-1,5-lactone + H2O <=> D-Gluconic acid (R01519, EC 3.1.1.17). Catalysed by gluconolactonase: LH19_01925, LH19_08265, LH19_13370, LH19_26520, LH19_26650.
